Nitrotoluene degradation in Megasphaera micronuciformis (metagenomic species pangenome msp_1325)
Subsystem of Gut microbiome atlas model msp_1325, a genome-scale metabolic model of Megasphaera micronuciformis (metagenomic species pangenome msp_1325). It holds 3 reactions.
The model file names no subsystems; reactions are grouped by the subsystem or pathway that their identifiers have in BiGG, VMH, KEGG or MetaCyc, so a group may be only a fragment of its pathway.

- 2 NADPH + 2 H+ + Trinitrotoluene → H2O + 2 NADP + 4-Hydroxylamino-2,6-dinitrotoluene in the cytosol. rxn07804 (EC 1.-.-.-), no gene assigned.
- 2 NADH + 2 H+ + Trinitrotoluene → H2O + 2 NAD + 4-Hydroxylamino-2,6-dinitrotoluene in the cytosol. rxn07807 (EC 1.-.-.-), no gene assigned.
- 2 NADH + 2 H+ + Trinitrotoluene ⇌ H2O + 2 NAD + 2-Hydroxylamino-4,6-dinitrotoluene in the cytosol. rxn07832 (EC 1.-.-.-), no gene assigned.